One subsystem of Blautia hydrogenotrophica DSM 10507 (MGXlab/DNNGIOR), a genome-scale metabolic model of Blautia hydrogenotrophica DSM 10507: 9 reactions and 10 genes.

- chorismate + L-glutamine -> anthranilate + L-glutamate(1-) + H+ + pyruvate in the cytoplasm. anthranilate synthase (EC 4.1.3.27), encoded by 476272.5.peg.2632 and 476272.5.peg.2633.
- anthranilate + 5-Phospho-alpha-D-ribose 1-diphosphate -> Diphosphate + N-(5-Phospho-D-ribosyl)anthranilate in the cytoplasm. anthranilate phosphoribosyltransferase (EC 2.4.2.18), encoded by 476272.5.peg.2634.
- N-(5-Phospho-D-ribosyl)anthranilate <-> 1-(2-Carboxyphenylamino)-1-deoxy-D-ribulose 5-phosphate in the cytoplasm. phosphoribosylanthranilate isomerase (EC 5.3.1.24), encoded by 476272.5.peg.2636.
- 1-(2-Carboxyphenylamino)-1-deoxy-D-ribulose 5-phosphate + H+ -> C-(3-Indolyl)-glycerol 3-phosphate + CO2 + H2O in the cytoplasm. indole-3-glycerol-phosphate synthase (EC 4.1.1.48), encoded by 476272.5.peg.2635.
- C-(3-Indolyl)-glycerol 3-phosphate + L-serine -> Glyceraldehyde 3-phosphate + H2O + L-tryptophan in the cytoplasm. tryptophan synthase (indoleglycerol phosphate) (EC 4.2.1.20), encoded by 476272.5.peg.2637 and 476272.5.peg.2638.
- 2-Oxoglutarate + L-tryptophan <-> L-glutamate(1-) + Indolepyruvate in the cytoplasm. tryptophan transaminase (EC 2.6.1.27), encoded by 476272.5.peg.894 or 476272.5.peg.2996 or 476272.5.peg.3068.
- C-(3-Indolyl)-glycerol 3-phosphate -> Glyceraldehyde 3-phosphate + Indole in the cytoplasm. tryptophan synthase (indoleglycerol phosphate) (EC 4.1.2.8, 4.2.1.20), encoded by 476272.5.peg.2637 and 476272.5.peg.2638.
- Indole + L-serine -> H2O + L-tryptophan in the cytoplasm. tryptophan synthase (indole) (EC 4.2.1.122, 4.2.1.20), encoded by 476272.5.peg.2637 and 476272.5.peg.2638.
- chorismate + Ammonium -> anthranilate + H2O + H+ + pyruvate in the cytoplasm. anthranilate synthase 2 (EC 4.1.3.27), encoded by 476272.5.peg.2632 and 476272.5.peg.2633.

Subsystem: Tryptophan metabolism